Pathway: C5-Branched dibasic acid metabolism - Corynebacterium ulcerans 210931
KEGG pathway cuq00660
Organism: Corynebacterium ulcerans 210931 (Prokaryotes > Bacteria > Actinomycetota > Corynebacterium)
Derived from the reference map by orthology, which does not show that the pathway is active here.
Class: Metabolism > Carbohydrate metabolism

## Isoleucine biosynthesis, pyruvate => 2-oxobutanoate (module M00535, partly present)
Step 1: Pyruvate => (R)-2-Methylmalate. Reaction R07399. No gene is listed for this step.
Step 2: (R)-2-Methylmalate <=> 2-Methylmaleate. (R)-2-Methylmalate <=> 2-Methylmaleate + H2O (R03896, EC 4.2.1.35). Catalysed by 3-isopropylmalate/(R)-2-methylmalate dehydratase large subunit: leuC (Cul210931_0971); 3-isopropylmalate/(R)-2-methylmalate dehydratase small subunit: leuD (Cul210931_0972).
Step 3: 2-Methylmaleate <=> D-erythro-3-Methylmalate. 2-Methylmaleate + H2O <=> D-erythro-3-Methylmalate (R03898, EC 4.2.1.35). Catalysed by 3-isopropylmalate/(R)-2-methylmalate dehydratase large subunit: leuC; 3-isopropylmalate/(R)-2-methylmalate dehydratase small subunit: leuD.
Step 4: D-erythro-3-Methylmalate <=> 2-Oxobutanoate. 2-Oxobutanoate + CO2 + NADH + H+ <=> D-erythro-3-Methylmalate + NAD+ (R00994, EC 1.1.1.85). Catalysed by 3-isopropylmalate dehydrogenase: leuB (Cul210931_0949).

## Further reactions
Pyruvate => (S)-2-Acetolactate. (S)-2-Acetolactate + CO2 <=> 2 Pyruvate (R00226, EC 2.2.1.6). Catalysed by acetolactate synthase I/II/III large subunit: ilvB (Cul210931_0941); acetolactate synthase I/III small subunit: ilvN (Cul210931_0942).
(S)-2-Acetolactate => (R)-Acetoin. (S)-2-Acetolactate <=> (R)-Acetoin + CO2 (R02948, EC 4.1.1.5). Catalysed by acetolactate decarboxylase: alsD (Cul210931_0836).
